A KEGG organism pathway
Organism: Mycobacteroides abscessus subsp. massiliense GO 06 (Prokaryotes > Bacteria > Actinomycetota > Mycobacteroides)
Projected from a reference pathway through KEGG orthologs, so not all of it need apply to this organism.

Genes
  MYCMA_0558: ATP-dependent DNA helicase PcrA [K03657; EC 5.6.2.4]
  MYCMA_1932: ATP-dependent DNA helicase [K03657; EC 5.6.2.4]
  MYCMA_1935: ATP-dependent DNA helicase [K03657; EC 5.6.2.4]
  MYCMA_0671: exodeoxyribonuclease VII large subunit [K03601; EC 3.1.11.6]
  MYCMA_11305: exodeoxyribonuclease VII small subunit [K03602; EC 3.1.11.6]
  MYCMA_0853: hypothetical protein [K03111]
  MYCMA_2649: single-stranded DNA-binding protein [K03111]
  MYCMA_1470: DNA polymerase III subunit alpha [K02337; EC 2.7.7.7]
  MYCMA_0002: DNA polymerase III subunit beta [K02338; EC 2.7.7.7]
  MYCMA_0163: DNA polymerase III subunit gamma/tau [K02343; EC 2.7.7.7]
  MYCMA_10470: hypothetical protein [K02340; EC 2.7.7.7]
  MYCMA_0243: DNA polymerase III subunit delta' [K02341; EC 2.7.7.7]
  MYCMA_0171: DNA polymerase III subunit epsilon [K02342; EC 2.7.7.7]
  MYCMA_09870: hypothetical protein [K02342; EC 2.7.7.7]
  MYCMA_1844: NAD-dependent DNA ligase LigA [K01972; EC 6.5.1.2]
  MYCMA_09995: DNA adenine methylase [K06223; EC 2.1.1.72]

The pathway described above: Mismatch repair - Mycobacteroides abscessus subsp. massiliense GO 06
KEGG pathway mmv03430
Class: Genetic Information Processing > Replication and repair
